# Biosynthesis of cofactors - Actinobacillus delphinicola
KEGG pathway adp01240
Organism: Actinobacillus delphinicola (Prokaryotes > Bacteria > other Gammaproteobacteria > Actinobacillus)
The steps and any description are KEGG's general ones. This genome's genes are matched to them by orthology.
Class: Pathway map

Menaquinone biosynthesis, chorismate (+ polyprenyl-PP) => menaquinol (module M00116, complete in this genome)
1) Chorismate <=> Isochorismate (R01717, EC 5.4.4.2). Catalysed by menaquinone-specific isochorismate synthase: menF (NCTC12871_01277).
2) Isochorismate => 2-Succinyl-5-enolpyruvyl-6-hydroxy-3-cyclohexene-1-carboxylate. Isochorismate + 2-Oxoglutarate <=> 2-Succinyl-5-enolpyruvyl-6-hydroxy-3-cyclohexene-1-carboxylate + CO2 (R08165, EC 2.2.1.9). Catalysed by 2-succinyl-5-enolpyruvyl-6-hydroxy-3-cyclohexene-1-carboxylate synthase: menD (NCTC12871_01278).
3) 2-Succinyl-5-enolpyruvyl-6-hydroxy-3-cyclohexene-1-carboxylate => (1R,6R)-6-Hydroxy-2-succinylcyclohexa-2,4-diene-1-carboxylate. 2-Succinyl-5-enolpyruvyl-6-hydroxy-3-cyclohexene-1-carboxylate <=> (1R,6R)-6-Hydroxy-2-succinylcyclohexa-2,4-diene-1-carboxylate + Pyruvate (R08166, EC 4.2.99.20). Catalysed by 2-succinyl-6-hydroxy-2,4-cyclohexadiene-1-carboxylate synthase: menH (NCTC12871_00402).
4) (1R,6R)-6-Hydroxy-2-succinylcyclohexa-2,4-diene-1-carboxylate => 2-Succinylbenzoate. 2-Succinylbenzoate + H2O <=> (1R,6R)-6-Hydroxy-2-succinylcyclohexa-2,4-diene-1-carboxylate (R04031, EC 4.2.1.113). Catalysed by o-succinylbenzoate synthase: menC (NCTC12871_01438).
5) 2-Succinylbenzoate => 2-Succinylbenzoyl-CoA. ATP + 2-Succinylbenzoate + CoA <=> AMP + Diphosphate + 2-Succinylbenzoyl-CoA (R04030, EC 6.2.1.26). Catalysed by o-succinylbenzoate---CoA ligase: menE (NCTC12871_00091).
6) 2-Succinylbenzoyl-CoA => 1,4-Dihydroxy-2-naphthoyl-CoA. 2-Succinylbenzoyl-CoA <=> 1,4-Dihydroxy-2-naphthoyl-CoA + H2O (R07263, EC 4.1.3.36). Catalysed by naphthoate synthase: menB (NCTC12871_01436).
7) 1,4-Dihydroxy-2-naphthoyl-CoA => 1,4-Dihydroxy-2-naphthoate. 1,4-Dihydroxy-2-naphthoyl-CoA + H2O <=> 1,4-Dihydroxy-2-naphthoate + CoA (R07262, EC 3.1.2.28). Catalysed by 1,4-dihydroxy-2-naphthoyl-CoA hydrolase: NCTC12871_01522.
8) 1,4-Dihydroxy-2-naphthoate + all-trans-Polyprenyl diphosphate => Demethylmenaquinol. all-trans-Polyprenyl diphosphate + 1,4-Dihydroxy-2-naphthoate <=> Demethylmenaquinol + Diphosphate + CO2 (R10757, EC 2.5.1.74). Catalysed by 1,4-dihydroxy-2-naphthoate polyprenyltransferase: menA (NCTC12871_01060).
9) Demethylmenaquinol => Menaquinol. Demethylmenaquinol + S-Adenosyl-L-methionine <=> Menaquinol + S-Adenosyl-L-homocysteine (R09736, EC 2.1.1.163). Catalysed by demethylmenaquinone methyltransferase / 2-methoxy-6-polyprenyl-1,4-benzoquinol methylase: ubiE (NCTC12871_00307).

Tetrahydrofolate biosynthesis, GTP => THF (module M00126, complete in this genome)
1) GTP => Formamidopyrimidine nucleoside triphosphate. GTP + H2O <=> Formamidopyrimidine nucleoside triphosphate (R00428, EC 3.5.4.16). Catalysed by GTP cyclohydrolase IA: folE (NCTC12871_00112).
2) Formamidopyrimidine nucleoside triphosphate => 2,5-Diaminopyrimidine nucleoside triphosphate. Formamidopyrimidine nucleoside triphosphate + H2O <=> 2,5-Diaminopyrimidine nucleoside triphosphate + Formate (R05046, EC 3.5.4.16). Catalysed by GTP cyclohydrolase IA: folE.
3) 2,5-Diaminopyrimidine nucleoside triphosphate <=> 2,5-Diamino-6-(5'-triphosphoryl-3',4'-trihydroxy-2'-oxopentyl)-amino-4-oxopyrimidine (R05048, EC 3.5.4.16). Catalysed by GTP cyclohydrolase IA: folE.
4) 2,5-Diamino-6-(5'-triphosphoryl-3',4'-trihydroxy-2'-oxopentyl)-amino-4-oxopyrimidine => 7,8-Dihydroneopterin 3'-triphosphate. 7,8-Dihydroneopterin 3'-triphosphate + H2O <=> 2,5-Diamino-6-(5'-triphosphoryl-3',4'-trihydroxy-2'-oxopentyl)-amino-4-oxopyrimidine (R04639, EC 3.5.4.16). Catalysed by GTP cyclohydrolase IA: folE.
5) 7,8-Dihydroneopterin 3'-triphosphate => Dihydroneopterin phosphate. 7,8-Dihydroneopterin 3'-triphosphate + H2O <=> Dihydroneopterin phosphate + Diphosphate (R04638, EC 3.6.1.67). Catalysed by dihydroneopterin triphosphate diphosphatase: ntpA (NCTC12871_00632).
6) Dihydroneopterin phosphate => 7,8-Dihydroneopterin. Reaction R04621. No gene is listed for this step.
7) 7,8-Dihydroneopterin => 6-(Hydroxymethyl)-7,8-dihydropterin. 7,8-Dihydroneopterin <=> Glycolaldehyde + 6-(Hydroxymethyl)-7,8-dihydropterin (R03504, EC 4.1.2.25). Catalysed by 7,8-dihydroneopterin aldolase/epimerase/oxygenase: folB (NCTC12871_01098).
8) 6-(Hydroxymethyl)-7,8-dihydropterin => 6-Hydroxymethyl-7,8-dihydropterin diphosphate. ATP + 6-(Hydroxymethyl)-7,8-dihydropterin <=> AMP + 6-Hydroxymethyl-7,8-dihydropterin diphosphate (R03503, EC 2.7.6.3). Catalysed by 2-amino-4-hydroxy-6-hydroxymethyldihydropteridine diphosphokinase: folK (NCTC12871_01358).
9) From the product of step 7: 6-(Hydroxymethyl)-7,8-dihydropterin => Dihydropteroate. 6-(Hydroxymethyl)-7,8-dihydropterin + 4-Aminobenzoate <=> Dihydropteroate + H2O (R03066, EC 2.5.1.15). Catalysed by dihydropteroate synthase: folP (NCTC12871_01688).
10) From the product of step 8: 6-Hydroxymethyl-7,8-dihydropterin diphosphate => Dihydropteroate. 6-Hydroxymethyl-7,8-dihydropterin diphosphate + 4-Aminobenzoate <=> Diphosphate + Dihydropteroate (R03067, EC 2.5.1.15). Catalysed by dihydropteroate synthase: folP.
11) Dihydropteroate => Dihydrofolate. ATP + Dihydropteroate + L-Glutamate <=> ADP + Orthophosphate + Dihydrofolate (R02237, EC 6.3.2.12, 6.3.2.17). Catalysed by dihydrofolate synthase / folylpolyglutamate synthase: folC (NCTC12871_01693).
12) Dihydrofolate <=> Tetrahydrofolate. Tetrahydrofolate + NAD+ <=> Dihydrofolate + NADH + H+ (R00936, EC 1.5.1.3). Catalysed by dihydrofolate reductase: folA (NCTC12871_00450). Alternatively: Tetrahydrofolate + NADP+ <=> Dihydrofolate + NADPH + H+ (R00939, EC 1.5.1.3). Catalysed by dihydrofolate reductase: folA.

Pyrimidine ribonucleotide biosynthesis, UMP => UDP/UTP,CDP/CTP (module M00052, complete in this genome)
1) UMP <=> UDP. ATP + UMP <=> ADP + UDP (R00158, EC 2.7.4.22). Catalysed by uridylate kinase: pyrH (NCTC12871_00194).
2) UDP <=> UTP. ATP + UDP <=> ADP + UTP (R00156, EC 2.7.4.6). Catalysed by nucleoside-diphosphate kinase: ndk (NCTC12871_01464).
3) UTP => CTP. ATP + UTP + Ammonia <=> ADP + Orthophosphate + CTP (R00571, EC 6.3.4.2). Catalysed by CTP synthase: pyrG (NCTC12871_00485). Alternatively: ATP + UTP + L-Glutamine + H2O <=> ADP + Orthophosphate + CTP + L-Glutamate (R00573, EC 6.3.4.2). Catalysed by CTP synthase: pyrG.
4) CTP <=> CDP. ATP + CDP <=> ADP + CTP (R00570, EC 2.7.4.6). Catalysed by nucleoside-diphosphate kinase: ndk.

Coenzyme A biosynthesis, pantothenate => CoA (module M00120, complete in this genome)
1) Pantothenate => D-4'-Phosphopantothenate. ATP + Pantothenate <=> ADP + D-4'-Phosphopantothenate (R03018, EC 2.7.1.33). Catalysed by type I pantothenate kinase: coaA (NCTC12871_00796).
2) D-4'-Phosphopantothenate => (R)-4'-Phosphopantothenoyl-L-cysteine. CTP + D-4'-Phosphopantothenate + L-Cysteine <=> CMP + Diphosphate + (R)-4'-Phosphopantothenoyl-L-cysteine (R04231, EC 6.3.2.5). Catalysed by phosphopantothenoylcysteine decarboxylase / phosphopantothenate---cysteine ligase: dfp (NCTC12871_00583).
3) (R)-4'-Phosphopantothenoyl-L-cysteine => Pantetheine 4'-phosphate. (R)-4'-Phosphopantothenoyl-L-cysteine <=> Pantetheine 4'-phosphate + CO2 (R03269, EC 4.1.1.36). Catalysed by phosphopantothenoylcysteine decarboxylase / phosphopantothenate---cysteine ligase: dfp.
4) Pantetheine 4'-phosphate => Dephospho-CoA. ATP + Pantetheine 4'-phosphate <=> Diphosphate + Dephospho-CoA (R03035, EC 2.7.7.3). Catalysed by pantetheine-phosphate adenylyltransferase: coaD (NCTC12871_01255).
5) Dephospho-CoA => CoA. ATP + Dephospho-CoA <=> ADP + CoA (R00130, EC 2.7.1.24). Catalysed by dephospho-CoA kinase: coaE (NCTC12871_00662).

Adenine ribonucleotide biosynthesis, IMP => ADP,ATP (module M00049, complete in this genome)
1) IMP => N6-(1,2-Dicarboxyethyl)-AMP. GTP + IMP + L-Aspartate <=> GDP + Orthophosphate + N6-(1,2-Dicarboxyethyl)-AMP (R01135, EC 6.3.4.4). Catalysed by adenylosuccinate synthase: purA (NCTC12871_01429).
2) N6-(1,2-Dicarboxyethyl)-AMP => AMP. N6-(1,2-Dicarboxyethyl)-AMP <=> Fumarate + AMP (R01083, EC 4.3.2.2). Catalysed by adenylosuccinate lyase: purB (NCTC12871_00876).
3) AMP => ADP. ATP + AMP <=> 2 ADP (R00127, EC 2.7.4.3). Catalysed by adenylate kinase: adk (NCTC12871_01720).
4) ADP => ATP. ATP + NDP <=> ADP + Nucleoside triphosphate (R00331, EC 2.7.4.6). Catalysed by nucleoside-diphosphate kinase: ndk.

C1-unit interconversion, prokaryotes (module M00140, complete in this genome)
1) Tetrahydrofolate => 5,10-Methylenetetrahydrofolate. 5,10-Methylenetetrahydrofolate + Glycine + H2O <=> Tetrahydrofolate + L-Serine (R00945, EC 2.1.2.1). Catalysed by glycine hydroxymethyltransferase: glyA (NCTC12871_01613).
2) 5,10-Methylenetetrahydrofolate <=> 5,10-Methenyltetrahydrofolate. 5,10-Methylenetetrahydrofolate + NADP+ <=> 5,10-Methenyltetrahydrofolate + NADPH (R01220, EC 1.5.1.5). Catalysed by methylenetetrahydrofolate dehydrogenase (NADP+) / methenyltetrahydrofolate cyclohydrolase: folD (NCTC12871_01156).
3) 5,10-Methenyltetrahydrofolate <=> 10-Formyltetrahydrofolate. 5,10-Methenyltetrahydrofolate + H2O <=> 10-Formyltetrahydrofolate + H+ (R01655, EC 3.5.4.9). Catalysed by methylenetetrahydrofolate dehydrogenase (NADP+) / methenyltetrahydrofolate cyclohydrolase: folD.
4) 10-Formyltetrahydrofolate => Tetrahydrofolate. Tetrahydrofolate + Formate + ATP <=> ADP + Orthophosphate + 10-Formyltetrahydrofolate (R00943, EC 6.3.4.3). Catalysed by formate--tetrahydrofolate ligase: fhs (NCTC12871_00246).

Lipoic acid biosynthesis, plants and bacteria, octanoyl-ACP => dihydrolipoyl-E2/H (module M00881, complete in this genome)
1) Octanoyl-[acp] => [Lipoyl-carrier protein E2]-N6-octanoyl-L-lysine. Octanoyl-[acp] + Lipoyl-carrier protein E2 <=> [Lipoyl-carrier protein E2]-N6-octanoyl-L-lysine + Acyl-carrier protein (R12427, EC 2.3.1.181). Catalysed by lipoyl(octanoyl) transferase: lipB (NCTC12871_00501).
2) [Lipoyl-carrier protein E2]-N6-octanoyl-L-lysine => Enzyme N6-(dihydrolipoyl)lysine. [Lipoyl-carrier protein E2]-N6-octanoyl-L-lysine + [Fe-S] cluster scaffold protein carrying a [4Fe-4S]2+ cluster + 2 S-Adenosyl-L-methionine + 2 Reduced [2Fe-2S] ferredoxin + 8 H+ <=> Enzyme N6-(dihydrolipoyl)lysine + [Fe-S] cluster scaffold protein + 2 Hydrogen sulfide + 4 Fe2+ + 2 L-Methionine + 2 5'-Deoxyadenosine + 2 Oxidized [2Fe-2S] ferredoxin (R12423, EC 2.8.1.8). Catalysed by lipoyl synthase: lipA (NCTC12871_00500).
3) From the substrate of step 1: Octanoyl-[acp] => [Glycine cleavage system H]-N6-octanoyl-L-lysine. Octanoyl-[acp] + Glycine cleavage system H <=> [Glycine cleavage system H]-N6-octanoyl-L-lysine + Acyl-carrier protein (R12428, EC 2.3.1.181). Catalysed by lipoyl(octanoyl) transferase: lipB.
4) [Glycine cleavage system H]-N6-octanoyl-L-lysine => Dihydrolipoylprotein. [Glycine cleavage system H]-N6-octanoyl-L-lysine + [Fe-S] cluster scaffold protein carrying a [4Fe-4S]2+ cluster + 2 S-Adenosyl-L-methionine + 2 Reduced [2Fe-2S] ferredoxin + 8 H+ <=> Dihydrolipoylprotein + [Fe-S] cluster scaffold protein + 2 Hydrogen sulfide + 4 Fe2+ + 2 L-Methionine + 2 5'-Deoxyadenosine + 2 Oxidized [2Fe-2S] ferredoxin (R12424, EC 2.8.1.8). Catalysed by lipoyl synthase: lipA.

Heme biosynthesis, plants and bacteria, glutamate => heme (module M00121, partly present)
1) L-Glutamate => L-Glutamyl-tRNA(Glu). tRNA(Glu) + L-Glutamate + ATP <=> L-Glutamyl-tRNA(Glu) + Diphosphate + AMP (R05578, EC 6.1.1.17). Catalysed by glutamyl-tRNA synthetase: gltX (NCTC12871_00534).
2) L-Glutamyl-tRNA(Glu) => (S)-4-Amino-5-oxopentanoate. L-Glutamyl-tRNA(Glu) + NADPH + H+ <=> (S)-4-Amino-5-oxopentanoate + tRNA(Glu) + NADP+ (R04109, EC 1.2.1.70). Catalysed by glutamyl-tRNA reductase: hemA (NCTC12871_01149).
3) (S)-4-Amino-5-oxopentanoate => 5-Aminolevulinate. 5-Aminolevulinate <=> (S)-4-Amino-5-oxopentanoate (R02272, EC 5.4.3.8). Catalysed by glutamate-1-semialdehyde 2,1-aminomutase: hemL2 (NCTC12871_01146).
4) 5-Aminolevulinate => Porphobilinogen. 2 5-Aminolevulinate <=> Porphobilinogen + 2 H2O (R00036, EC 4.2.1.24). Catalysed by porphobilinogen synthase: hemB (NCTC12871_01147).
5) Porphobilinogen => Hydroxymethylbilane. 4 Porphobilinogen + H2O <=> Hydroxymethylbilane + 4 Ammonia (R00084, EC 2.5.1.61). Catalysed by hydroxymethylbilane synthase: hemC (NCTC12871_01148).
6) Hydroxymethylbilane => Uroporphyrinogen III. Reaction R03165. No gene is listed for this step.
7) Uroporphyrinogen III => Coproporphyrinogen III. Uroporphyrinogen III <=> Coproporphyrinogen III + 4 CO2 (R03197, EC 4.1.1.37). Catalysed by uroporphyrinogen decarboxylase: hemE (NCTC12871_01145).
8) Coproporphyrinogen III => Protoporphyrinogen IX. Coproporphyrinogen III + 2 S-Adenosyl-L-methionine <=> Protoporphyrinogen IX + 2 CO2 + 2 L-Methionine + 2 5'-Deoxyadenosine (R06895, EC 1.3.98.3). Catalysed by oxygen-independent coproporphyrinogen III oxidase: hemN_2 (NCTC12871_01144).
9) Protoporphyrinogen IX => Protoporphyrin. Protoporphyrinogen IX + 3 Quinone <=> Protoporphyrin + 3 Hydroquinone (R09489, EC 1.3.5.3). Catalysed by menaquinone-dependent protoporphyrinogen oxidase: hemG (NCTC12871_00271).
10) Protoporphyrin => Heme. Protoporphyrin + Fe2+ <=> Heme + 2 H+ (R00310, EC 4.98.1.1). Catalysed by protoporphyrin/coproporphyrin ferrochelatase: hemH (NCTC12871_01523).

Riboflavin biosynthesis, plants and bacteria, GTP => riboflavin/FMN/FAD (module M00125, partly present)
1) GTP => 2,5-Diamino-6-(5-phospho-D-ribosylamino)pyrimidin-4(3H)-one. GTP + 4 H2O <=> Formate + 2,5-Diamino-6-(5-phospho-D-ribosylamino)pyrimidin-4(3H)-one + 2 Orthophosphate (R00425, EC 3.5.4.25). Catalysed by GTP cyclohydrolase II: ribA (NCTC12871_01401).
2) 2,5-Diamino-6-(5-phospho-D-ribosylamino)pyrimidin-4(3H)-one => 5-Amino-6-(5'-phosphoribosylamino)uracil. 2,5-Diamino-6-(5-phospho-D-ribosylamino)pyrimidin-4(3H)-one + H2O <=> 5-Amino-6-(5'-phosphoribosylamino)uracil + Ammonia (R03459, EC 3.5.4.26). Catalysed by diaminohydroxyphosphoribosylaminopyrimidine deaminase / 5-amino-6-(5-phosphoribosylamino)uracil reductase: ribD (NCTC12871_00073).
3) 5-Amino-6-(5'-phosphoribosylamino)uracil => 5-Amino-6-(5'-phospho-D-ribitylamino)uracil. 5-Amino-6-(5'-phospho-D-ribitylamino)uracil + NADP+ <=> 5-Amino-6-(5'-phosphoribosylamino)uracil + NADPH + H+ (R03458, EC 1.1.1.193). Catalysed by diaminohydroxyphosphoribosylaminopyrimidine deaminase / 5-amino-6-(5-phosphoribosylamino)uracil reductase: ribD.
4) 5-Amino-6-(5'-phospho-D-ribitylamino)uracil => 5-Amino-6-(1-D-ribitylamino)uracil. Reaction R07280. No gene is listed for this step.
5) New starting compound: D-Ribulose 5-phosphate => L-3,4-Dihydroxybutan-2-one 4-phosphate. D-Ribulose 5-phosphate <=> L-3,4-Dihydroxybutan-2-one 4-phosphate + Formate (R07281, EC 4.1.99.12). Catalysed by 3,4-dihydroxy 2-butanone 4-phosphate synthase: ribB (NCTC12871_00473).
6) 5-Amino-6-(1-D-ribitylamino)uracil + L-3,4-Dihydroxybutan-2-one 4-phosphate => 6,7-Dimethyl-8-(D-ribityl)lumazine. 5-Amino-6-(1-D-ribitylamino)uracil + L-3,4-Dihydroxybutan-2-one 4-phosphate <=> 6,7-Dimethyl-8-(D-ribityl)lumazine + 2 H2O + Orthophosphate (R04457, EC 2.5.1.78). Catalysed by 6,7-dimethyl-8-ribityllumazine synthase: ribH (NCTC12871_01673).
7) 6,7-Dimethyl-8-(D-ribityl)lumazine => Riboflavin. 2 6,7-Dimethyl-8-(D-ribityl)lumazine <=> Riboflavin + 5-Amino-6-(1-D-ribitylamino)uracil (R00066, EC 2.5.1.9). Catalysed by riboflavin synthase: ribE (NCTC12871_01496).
8) Riboflavin => FMN. ATP + Riboflavin <=> ADP + FMN (R00549, EC 2.7.1.26). Catalysed by riboflavin kinase / FMN adenylyltransferase: ribF (NCTC12871_01451).
9) FMN => FAD. ATP + FMN <=> Diphosphate + FAD (R00161, EC 2.7.7.2). Catalysed by riboflavin kinase / FMN adenylyltransferase: ribF.

Pimeloyl-ACP biosynthesis, BioC-BioH pathway, malonyl-ACP => pimeloyl-ACP (module M00572, partly present)
1) Malonyl-[acyl-carrier protein] => Malonyl-[acp] methyl ester. Reaction R09543. No gene is listed for this step.
2) Malonyl-[acp] methyl ester => 3-Ketoglutaryl-[acp] methyl ester. Malonyl-[acp] methyl ester + Malonyl-[acyl-carrier protein] <=> 3-Ketoglutaryl-[acp] methyl ester + CO2 + Acyl-carrier protein (R10115, EC 2.3.1.179, 2.3.1.41). Catalysed by 3-oxoacyl-[acyl-carrier-protein] synthase I: fabB (NCTC12871_01454), fabF_1 (NCTC12871_01538); 3-oxoacyl-[acyl-carrier-protein] synthase II: fabF_2 (NCTC12871_01541).
3) 3-Ketoglutaryl-[acp] methyl ester => 3-Hydroxyglutaryl-[acp] methyl ester. 3-Ketoglutaryl-[acp] methyl ester + NADPH + H+ <=> 3-Hydroxyglutaryl-[acp] methyl ester + NADP+ (R10116, EC 1.1.1.100). Catalysed by 3-oxoacyl-[acyl-carrier protein] reductase: fabG_1 (NCTC12871_00314), fabG_2 (NCTC12871_01540).
4) 3-Hydroxyglutaryl-[acp] methyl ester => Enoylglutaryl-[acp] methyl ester. 3-Hydroxyglutaryl-[acp] methyl ester <=> Enoylglutaryl-[acp] methyl ester + H2O (R10117, EC 4.2.1.59). Catalysed by 3-hydroxyacyl-[acyl-carrier-protein] dehydratase: fabZ (NCTC12871_01515).
5) Enoylglutaryl-[acp] methyl ester => Glutaryl-[acp] methyl ester. Enoylglutaryl-[acp] methyl ester + NADPH + H+ <=> Glutaryl-[acp] methyl ester + NADP+ (R10118, EC 1.3.1.10). Catalysed by enoyl-[acyl-carrier protein] reductase I: fabI (NCTC12871_01130).
6) Glutaryl-[acp] methyl ester => 3-Ketopimeloyl-[acp] methyl ester. Glutaryl-[acp] methyl ester + Malonyl-[acyl-carrier protein] <=> 3-Ketopimeloyl-[acp] methyl ester + CO2 + Acyl-carrier protein (R10119, EC 2.3.1.179, 2.3.1.41). Catalysed by 3-oxoacyl-[acyl-carrier-protein] synthase I: fabB, fabF_1; 3-oxoacyl-[acyl-carrier-protein] synthase II: fabF_2.
7) 3-Ketopimeloyl-[acp] methyl ester => 3-Hydroxypimeloyl-[acp] methyl ester. 3-Ketopimeloyl-[acp] methyl ester + NADPH + H+ <=> 3-Hydroxypimeloyl-[acp] methyl ester + NADP+ (R10120, EC 1.1.1.100). Catalysed by 3-oxoacyl-[acyl-carrier protein] reductase: fabG_1, fabG_2.
8) 3-Hydroxypimeloyl-[acp] methyl ester => Enoylpimeloyl-[acp] methyl ester. 3-Hydroxypimeloyl-[acp] methyl ester <=> Enoylpimeloyl-[acp] methyl ester + H2O (R10121, EC 4.2.1.59). Catalysed by 3-hydroxyacyl-[acyl-carrier-protein] dehydratase: fabZ.
9) Enoylpimeloyl-[acp] methyl ester => Pimeloyl-[acyl-carrier protein] methyl ester. Enoylpimeloyl-[acp] methyl ester + NADPH + H+ <=> Pimeloyl-[acyl-carrier protein] methyl ester + NADP+ (R10122, EC 1.3.1.10). Catalysed by enoyl-[acyl-carrier protein] reductase I: fabI.
10) Pimeloyl-[acyl-carrier protein] methyl ester => Pimeloyl-[acyl-carrier protein]. Reaction R09725. No gene is listed for this step.

Molybdenum cofactor biosynthesis, GTP => molybdenum cofactor (module M00880, partly present)
1) GTP => (8S)-3',8-Cyclo-7,8-dihydroguanosine 5'-triphosphate. Reaction R09394. No gene is listed for this step.
2) (8S)-3',8-Cyclo-7,8-dihydroguanosine 5'-triphosphate => Precursor Z. (8S)-3',8-Cyclo-7,8-dihydroguanosine 5'-triphosphate + H2O <=> Precursor Z + Diphosphate (R11372, EC 4.6.1.17). Catalysed by cyclic pyranopterin monophosphate synthase: moaC (NCTC12871_01375).
3) Precursor Z => Molybdopterin. Precursor Z + 2 Thiocarboxy-[sulfur-carrier protein] <=> Molybdopterin + 2 Sulfur-carrier protein (R09395, EC 2.8.1.12). Catalysed by molybdopterin synthase catalytic subunit: moaE (NCTC12871_00110).
4) Molybdopterin => Adenylated molybdopterin. ATP + Molybdopterin <=> Diphosphate + Adenylated molybdopterin (R09726, EC 2.7.7.75). Catalysed by molybdopterin adenylyltransferase: mogA (NCTC12871_01520).
5) Adenylated molybdopterin => Molybdoenzyme molybdenum cofactor. Adenylated molybdopterin + Molybdate <=> Molybdoenzyme molybdenum cofactor + AMP + H2O (R09735, EC 2.10.1.1). Catalysed by molybdopterin molybdotransferase: moeA (NCTC12871_00113).

Thiamine biosynthesis, archaea, AIR (+ NAD+) => TMP/TPP (module M00896, partly present)
1) Glycine + NAD+ => ADP-5-ethyl-4-methylthiazole-2-carboxylate. Reaction R12026. No gene is listed for this step.
2) ADP-5-ethyl-4-methylthiazole-2-carboxylate => 2-(2-Carboxy-4-methylthiazol-5-yl)ethyl phosphate. Reaction R10711. No gene is listed for this step.
3) New starting compound: Aminoimidazole ribotide => 4-Amino-2-methyl-5-(phosphooxymethyl)pyrimidine. Reaction R03472. No gene is listed for this step.
4) 4-Amino-2-methyl-5-(phosphooxymethyl)pyrimidine => 4-Amino-5-hydroxymethyl-2-methylpyrimidine diphosphate. ATP + 4-Amino-2-methyl-5-(phosphooxymethyl)pyrimidine <=> ADP + 4-Amino-5-hydroxymethyl-2-methylpyrimidine diphosphate (R04509, EC 2.7.4.7). Catalysed by hydroxymethylpyrimidine/phosphomethylpyrimidine kinase: thiD (NCTC12871_01349).
5) 4-Amino-5-hydroxymethyl-2-methylpyrimidine diphosphate + 2-(2-Carboxy-4-methylthiazol-5-yl)ethyl phosphate => Thiamin monophosphate. 4-Amino-5-hydroxymethyl-2-methylpyrimidine diphosphate + 2-(2-Carboxy-4-methylthiazol-5-yl)ethyl phosphate <=> Thiamin monophosphate + Diphosphate + CO2 (R10712, EC 2.5.1.3). Catalysed by thiamine-phosphate pyrophosphorylase: thiE (NCTC12871_01348).
6) Thiamin monophosphate => Thiamin diphosphate. ATP + Thiamin monophosphate <=> ADP + Thiamin diphosphate (R00617, EC 2.7.4.16). Catalysed by thiamine-monophosphate kinase: thiL (NCTC12871_01675).

Further reactions
  Uroporphyrinogen III => Precorrin 2. 2 S-Adenosyl-L-methionine + Uroporphyrinogen III <=> 2 S-Adenosyl-L-homocysteine + Precorrin 2 (R03194, EC 2.1.1.107). Catalysed by uroporphyrin-III C-methyltransferase: hemX (NCTC12871_00936).
  Adenylyl-[sulfur-carrier protein] => Thiocarboxy-[sulfur-carrier protein]. [Enzyme]-S-sulfanylcysteine + Adenylyl-[sulfur-carrier protein] + Reduced acceptor <=> AMP + Thiocarboxy-[sulfur-carrier protein] + [Enzyme]-cysteine + Acceptor (R07461, EC 2.8.1.4). Catalysed by tRNA uracil 4-sulfurtransferase: thiI (NCTC12871_01664).
  2-Methoxy-6-all-trans-polyprenyl-1,4-benzoquinol => 5-Methoxy-2-methyl-3-(all-trans-polyprenyl)benzene-1,4-diol. S-Adenosyl-L-methionine + 2-Methoxy-6-all-trans-polyprenyl-1,4-benzoquinol <=> S-Adenosyl-L-homocysteine + 5-Methoxy-2-methyl-3-(all-trans-polyprenyl)benzene-1,4-diol (R09737, EC 2.1.1.201). Catalysed by demethylmenaquinone methyltransferase / 2-methoxy-6-polyprenyl-1,4-benzoquinol methylase: ubiE.
  Coproporphyrin III => Fe-coproporphyrin III. Fe-coproporphyrin III + 2 H+ <=> Coproporphyrin III + Fe2+ (R11329, EC 4.99.1.9). Catalysed by protoporphyrin/coproporphyrin ferrochelatase: hemH.
  D-Fructose 6-phosphate => D-Mannose 6-phosphate. D-Mannose 6-phosphate <=> D-Fructose 6-phosphate (R00772, EC 5.3.1.8). Catalysed by mannose-6-phosphate isomerase: manA (NCTC12871_01381).
  D-Glucose 1-phosphate => UDP-glucose. UTP + D-Glucose 1-phosphate <=> Diphosphate + UDP-glucose (R00289, EC 2.7.7.9). Catalysed by UTP--glucose-1-phosphate uridylyltransferase: galU (NCTC12871_00537).
  2-Oxo-3-hydroxy-4-phosphobutanoate <=> O-Phospho-4-hydroxy-L-threonine. O-Phospho-4-hydroxy-L-threonine + 2-Oxoglutarate <=> 2-Oxo-3-hydroxy-4-phosphobutanoate + L-Glutamate (R05085, EC 2.6.1.52). Catalysed by phosphoserine aminotransferase: serC (NCTC12871_00529).
  2-Dehydropantoate => (R)-Pantoate. (R)-Pantoate + NADP+ <=> 2-Dehydropantoate + NADPH + H+ (R02472, EC 1.1.1.169). Catalysed by 2-dehydropantoate 2-reductase: panE (NCTC12871_00886).
  Chorismate => 4-Amino-4-deoxychorismate. Chorismate + L-Glutamine <=> 4-Amino-4-deoxychorismate + L-Glutamate (R01716, EC 2.6.1.85). Catalysed by para-aminobenzoate synthetase component II: trpG (NCTC12871_01295); para-aminobenzoate synthetase component I: pabB (NCTC12871_01296).
  4-Amino-4-deoxychorismate => 4-Aminobenzoate. 4-Amino-4-deoxychorismate <=> 4-Aminobenzoate + Pyruvate (R05553, EC 4.1.3.38). Catalysed by 4-amino-4-deoxychorismate lyase: NCTC12871_01297.
  Phylloquinone => Phylloquinol. Phylloquinone + NADH + H+ <=> Phylloquinol + NAD+ (R03816, EC 1.6.5.2). Catalysed by NAD(P)H dehydrogenase (quinone): NCTC12871_00012, ywrO (NCTC12871_00014).
  GTP => 7,8-Dihydroneopterin 3'-triphosphate. GTP + H2O <=> 7,8-Dihydroneopterin 3'-triphosphate + Formate (R00424, EC 3.5.4.16). Catalysed by GTP cyclohydrolase IA: folE.
  7,8-Dihydroneopterin 3'-triphosphate => 6-Pyruvoyltetrahydropterin. 7,8-Dihydroneopterin 3'-triphosphate <=> 6-Pyruvoyltetrahydropterin + Triphosphate (R04286, EC 4.2.3.12). Catalysed by 6-pyruvoyltetrahydropterin/6-carboxytetrahydropterin synthase: queD (NCTC12871_00351).
  4-Methyl-5-(2-phosphooxyethyl)thiazole + 4-Amino-5-hydroxymethyl-2-methylpyrimidine diphosphate => Thiamin monophosphate. 4-Amino-5-hydroxymethyl-2-methylpyrimidine diphosphate + 4-Methyl-5-(2-phosphooxyethyl)thiazole <=> Diphosphate + Thiamin monophosphate (R03223, EC 2.5.1.3). Catalysed by thiamine-phosphate pyrophosphorylase: thiE.
  Menaquinone => Menaquinol. Menaquinone + H+ + NADH <=> Menaquinol + NAD+ (R02964, EC 1.6.5.2). Catalysed by NAD(P)H dehydrogenase (quinone): NCTC12871_00012, ywrO.
  NAD+ => NADP+. ATP + NAD+ <=> ADP + NADP+ (R00104, EC 2.7.1.23). Catalysed by NAD+ kinase: ppnK (NCTC12871_01493).
  Dihydrofolate <=> Folate. Dihydrofolate + NAD+ <=> Folate + NADH + H+ (R02235, EC 1.5.1.3). Catalysed by dihydrofolate reductase: folA.
  Folate => Tetrahydrofolate. Tetrahydrofolate + 2 NAD+ <=> Folate + 2 NADH + 2 H+ (R00937, EC 1.5.1.3). Catalysed by dihydrofolate reductase: folA.
  Tetrahydrofolate <=> THF-L-glutamate. ATP + Tetrahydrofolate + L-Glutamate <=> ADP + Orthophosphate + THF-L-glutamate (R00942, EC 6.3.2.17). Catalysed by dihydrofolate synthase / folylpolyglutamate synthase: folC.
  Folate => Tetrahydrofolate. Tetrahydrofolate + 2 NADP+ <=> Folate + 2 NADPH + 2 H+ (R00940, EC 1.5.1.3). Catalysed by dihydrofolate reductase: folA.
  Dihydrofolate <=> Folate. Dihydrofolate + NADP+ <=> Folate + NADPH + H+ (R02236, EC 1.5.1.3). Catalysed by dihydrofolate reductase: folA.
  Thiamine => 5-(2-Hydroxyethyl)-4-methylthiazole + 4-Amino-5-hydroxymethyl-2-methylpyrimidine. Thiamine + H2O <=> 4-Amino-5-hydroxymethyl-2-methylpyrimidine + 5-(2-Hydroxyethyl)-4-methylthiazole + H+ (R02133, EC 3.5.99.2). Catalysed by thiaminase (transcriptional activator TenA): tenA (NCTC12871_01351).
  4-Amino-5-hydroxymethyl-2-methylpyrimidine => 4-Amino-2-methyl-5-(phosphooxymethyl)pyrimidine. ATP + 4-Amino-5-hydroxymethyl-2-methylpyrimidine <=> ADP + 4-Amino-2-methyl-5-(phosphooxymethyl)pyrimidine (R03471, EC 2.7.1.49). Catalysed by hydroxymethylpyrimidine/phosphomethylpyrimidine kinase: thiD.
  5-(2-Hydroxyethyl)-4-methylthiazole => 4-Methyl-5-(2-phosphooxyethyl)thiazole. ATP + 5-(2-Hydroxyethyl)-4-methylthiazole <=> ADP + 4-Methyl-5-(2-phosphooxyethyl)thiazole (R04448, EC 2.7.1.50). Catalysed by hydroxyethylthiazole kinase: thiM (NCTC12871_01350).
  Enzyme N6-(dihydrolipoyl)lysine <=> Enzyme N6-(lipoyl)lysine. Enzyme N6-(dihydrolipoyl)lysine + NAD+ <=> Enzyme N6-(lipoyl)lysine + NADH + H+ (R07618, EC 1.8.1.4). Catalysed by dihydrolipoyl dehydrogenase: lpdA (NCTC12871_01598).
  Pyridoxal <=> Pyridoxal phosphate. ATP + Pyridoxal <=> ADP + Pyridoxal phosphate (R00174, EC 2.7.1.35). Catalysed by pyridoxine kinase: pdxY (NCTC12871_00557).
  L-Methionine => S-Adenosyl-L-methionine. Orthophosphate + Diphosphate + S-Adenosyl-L-methionine <=> ATP + L-Methionine + H2O (R00177, EC 2.5.1.6). Catalysed by S-adenosylmethionine synthetase: metK (NCTC12871_01139).
  Pyridoxine <=> Pyridoxine phosphate. ATP + Pyridoxine <=> ADP + Pyridoxine phosphate (R01909, EC 2.7.1.35). Catalysed by pyridoxine kinase: pdxY.
  L-Cysteine => [Enzyme]-S-sulfanylcysteine. [Enzyme]-cysteine + L-Cysteine <=> [Enzyme]-S-sulfanylcysteine + L-Alanine (R07460, EC 2.8.1.7). Catalysed by cysteine desulfurase: iscS (NCTC12871_00687).
  7,8-Dihydrobiopterin => Tetrahydrobiopterin. Tetrahydrobiopterin + NADP+ <=> 7,8-Dihydrobiopterin + NADPH + H+ (R11765, EC 1.5.1.3). Catalysed by dihydrofolate reductase: folA.
  THF-polyglutamate <=> THF-polyglutamate. ATP + THF-polyglutamate(n) + L-Glutamate <=> ADP + Orthophosphate + THF-polyglutamate(n+1) (R04241, EC 6.3.2.17). Catalysed by dihydrofolate synthase / folylpolyglutamate synthase: folC.

Modules complete in this genome
  Tetrahydrofolate biosynthesis, GTP => THF (M00126)
  Adenine ribonucleotide biosynthesis, IMP => ADP,ATP (M00049)
  Pyrimidine ribonucleotide biosynthesis, UMP => UDP/UTP,CDP/CTP (M00052)
  C1-unit interconversion, prokaryotes (M00140)
  Menaquinone biosynthesis, chorismate (+ polyprenyl-PP) => menaquinol (M00116)
  Coenzyme A biosynthesis, pantothenate => CoA (M00120)
  Lipoic acid biosynthesis, plants and bacteria, octanoyl-ACP => dihydrolipoyl-E2/H (M00881)
